Water-water cycle in an organism or community that the file does not name
Subsystem of Model Exported from COBRA Toolbox (emilpaulitz/PCM), a genome-scale metabolic model of an organism or community that the file does not name. It holds 31 reactions and 48 genes.

reaction | equation | compartment | EC | gene rule | PMID
Mehler reaction, oxygen reduction from PSI | O2, oxygen + Reduced ferredoxin + 0.0144818 prot_G00072 + 0.00779213 prot_G00137 + 0.00908125 prot_G00209 + 0.0133628 prot_G00282 + 0.0102082 prot_G00314 + 0.00905254 prot_G00410 + 0.00902096 prot_G00502 + 0.0110078 prot_G00555 + 0.0137037 prot_G01010 + 0.0110085 prot_G01361 + 0.0597409 prot_P56766 + 0.0591982 prot_P56767 + 0.00296727 prot_P56768 + 0.00359532 prot_P56769 + 0.00648722 prot_P62090 => Oxidized ferredoxin + Superoxide | chloroplast | 1.97.1.12 | ATBla_1_1G12060 and ATBla_1_1G17240 and ATBla_1_1G37040 and ATBla_1_1G38020 and ATBla_1_1G47580 and ATBla_1_1G50790 and ATBla_1_2G20240 and ATBla_1_2G46010 and ATBla_1_4G19510 and ATBla_1_5G62680 and AtCg00340 and AtCg00350 and AtCg00510 and AtCg00630 and AtCg01060 | -
photosystem I | Oxidized ferredoxin + Photon + Reduced plastocyanin + 0.0144818 prot_G00072 + 0.00779213 prot_G00137 + 0.00908125 prot_G00209 + 0.0133628 prot_G00282 + 0.0102082 prot_G00314 + 0.00905254 prot_G00410 + 0.00902096 prot_G00502 + 0.0110078 prot_G00555 + 0.0137037 prot_G01010 + 0.0110085 prot_G01361 + 0.0597409 prot_P56766 + 0.0591982 prot_P56767 + 0.00296727 prot_P56768 + 0.00359532 prot_P56769 + 0.00648722 prot_P62090 => Reduced ferredoxin + Oxidized plastocyanin | chloroplast | 1.97.1.12 | ATBla_1_1G12060 and ATBla_1_1G17240 and ATBla_1_1G37040 and ATBla_1_1G38020 and ATBla_1_1G47580 and ATBla_1_1G50790 and ATBla_1_2G20240 and ATBla_1_2G46010 and ATBla_1_4G19510 and ATBla_1_5G62680 and AtCg00340 and AtCg00350 and AtCg00510 and AtCg00630 and AtCg01060 | -
Mehler reaction, oxygen reduction from PSI | O2, oxygen + Reduced ferredoxin + 0.0144818 prot_G00072 + 0.00779213 prot_G00137 + 0.0133628 prot_G00282 + 0.0102082 prot_G00314 + 0.00905254 prot_G00410 + 0.00902096 prot_G00502 + 0.0110078 prot_G00555 + 0.00904034 prot_G00678 + 0.0137037 prot_G01010 + 0.0110085 prot_G01361 + 0.0597409 prot_P56766 + 0.0591982 prot_P56767 + 0.00296727 prot_P56768 + 0.00359532 prot_P56769 + 0.00648722 prot_P62090 => Oxidized ferredoxin + Superoxide | chloroplast | 1.97.1.12 | ATBla_1_1G12060 and ATBla_1_1G17240 and ATBla_1_1G37040 and ATBla_1_1G38020 and ATBla_1_1G50790 and ATBla_1_2G20240 and ATBla_1_2G46010 and ATBla_1_3G25280 and ATBla_1_4G19510 and ATBla_1_5G62680 and AtCg00340 and AtCg00350 and AtCg00510 and AtCg00630 and AtCg01060 | -
photosystem I | Oxidized ferredoxin + Photon + Reduced plastocyanin + 0.0144818 prot_G00072 + 0.00779213 prot_G00137 + 0.0133628 prot_G00282 + 0.0102082 prot_G00314 + 0.00905254 prot_G00410 + 0.00902096 prot_G00502 + 0.0110078 prot_G00555 + 0.00904034 prot_G00678 + 0.0137037 prot_G01010 + 0.0110085 prot_G01361 + 0.0597409 prot_P56766 + 0.0591982 prot_P56767 + 0.00296727 prot_P56768 + 0.00359532 prot_P56769 + 0.00648722 prot_P62090 => Reduced ferredoxin + Oxidized plastocyanin | chloroplast | 1.97.1.12 | ATBla_1_1G12060 and ATBla_1_1G17240 and ATBla_1_1G37040 and ATBla_1_1G38020 and ATBla_1_1G50790 and ATBla_1_2G20240 and ATBla_1_2G46010 and ATBla_1_3G25280 and ATBla_1_4G19510 and ATBla_1_5G62680 and AtCg00340 and AtCg00350 and AtCg00510 and AtCg00630 and AtCg01060 | -
Mehler reaction, oxygen reduction from PSI | O2, oxygen + Reduced ferredoxin + 0.0144818 prot_G00072 + 0.00779213 prot_G00137 + 0.00908125 prot_G00209 + 0.0133628 prot_G00282 + 0.0102082 prot_G00314 + 0.00905254 prot_G00410 + 0.0110078 prot_G00555 + 0.00888745 prot_G01005 + 0.0137037 prot_G01010 + 0.0110085 prot_G01361 + 0.0597409 prot_P56766 + 0.0591982 prot_P56767 + 0.00296727 prot_P56768 + 0.00359532 prot_P56769 + 0.00648722 prot_P62090 => Oxidized ferredoxin + Superoxide | chloroplast | 1.97.1.12 | ATBla_1_1G12060 and ATBla_1_1G17240 and ATBla_1_1G37040 and ATBla_1_1G38020 and ATBla_1_1G47580 and ATBla_1_1G50790 and ATBla_1_2G46010 and ATBla_1_4G19510 and ATBla_1_4G35750 and ATBla_1_5G62680 and AtCg00340 and AtCg00350 and AtCg00510 and AtCg00630 and AtCg01060 | -
photosystem I | Oxidized ferredoxin + Photon + Reduced plastocyanin + 0.0144818 prot_G00072 + 0.00779213 prot_G00137 + 0.00908125 prot_G00209 + 0.0133628 prot_G00282 + 0.0102082 prot_G00314 + 0.00905254 prot_G00410 + 0.0110078 prot_G00555 + 0.00888745 prot_G01005 + 0.0137037 prot_G01010 + 0.0110085 prot_G01361 + 0.0597409 prot_P56766 + 0.0591982 prot_P56767 + 0.00296727 prot_P56768 + 0.00359532 prot_P56769 + 0.00648722 prot_P62090 => Reduced ferredoxin + Oxidized plastocyanin | chloroplast | 1.97.1.12 | ATBla_1_1G12060 and ATBla_1_1G17240 and ATBla_1_1G37040 and ATBla_1_1G38020 and ATBla_1_1G47580 and ATBla_1_1G50790 and ATBla_1_2G46010 and ATBla_1_4G19510 and ATBla_1_4G35750 and ATBla_1_5G62680 and AtCg00340 and AtCg00350 and AtCg00510 and AtCg00630 and AtCg01060 | -
Mehler reaction, oxygen reduction from PSI | O2, oxygen + Reduced ferredoxin + 0.0144818 prot_G00072 + 0.00779213 prot_G00137 + 0.00908125 prot_G00209 + 0.0102082 prot_G00314 + 0.00905254 prot_G00410 + 0.00902096 prot_G00502 + 0.0110078 prot_G00555 + 0.0137037 prot_G01010 + 0.01352 prot_G01085 + 0.0110085 prot_G01361 + 0.0597409 prot_P56766 + 0.0591982 prot_P56767 + 0.00296727 prot_P56768 + 0.00359532 prot_P56769 + 0.00648722 prot_P62090 => Oxidized ferredoxin + Superoxide | chloroplast | 1.97.1.12 | ATBla_1_1G17240 and ATBla_1_1G37040 and ATBla_1_1G38020 and ATBla_1_1G47580 and ATBla_1_1G50790 and ATBla_1_2G20240 and ATBla_1_2G46010 and ATBla_1_4G12890 and ATBla_1_4G19510 and ATBla_1_5G62680 and AtCg00340 and AtCg00350 and AtCg00510 and AtCg00630 and AtCg01060 | -
photosystem I | Oxidized ferredoxin + Photon + Reduced plastocyanin + 0.0144818 prot_G00072 + 0.00779213 prot_G00137 + 0.00908125 prot_G00209 + 0.0102082 prot_G00314 + 0.00905254 prot_G00410 + 0.00902096 prot_G00502 + 0.0110078 prot_G00555 + 0.0137037 prot_G01010 + 0.01352 prot_G01085 + 0.0110085 prot_G01361 + 0.0597409 prot_P56766 + 0.0591982 prot_P56767 + 0.00296727 prot_P56768 + 0.00359532 prot_P56769 + 0.00648722 prot_P62090 => Reduced ferredoxin + Oxidized plastocyanin | chloroplast | 1.97.1.12 | ATBla_1_1G17240 and ATBla_1_1G37040 and ATBla_1_1G38020 and ATBla_1_1G47580 and ATBla_1_1G50790 and ATBla_1_2G20240 and ATBla_1_2G46010 and ATBla_1_4G12890 and ATBla_1_4G19510 and ATBla_1_5G62680 and AtCg00340 and AtCg00350 and AtCg00510 and AtCg00630 and AtCg01060 | -
Mehler reaction, oxygen reduction from PSI | O2, oxygen + Reduced ferredoxin + 0.0144818 prot_G00072 + 0.00779213 prot_G00137 + 0.0133628 prot_G00282 + 0.0102082 prot_G00314 + 0.00905254 prot_G00410 + 0.0110078 prot_G00555 + 0.00904034 prot_G00678 + 0.00888745 prot_G01005 + 0.0137037 prot_G01010 + 0.0110085 prot_G01361 + 0.0597409 prot_P56766 + 0.0591982 prot_P56767 + 0.00296727 prot_P56768 + 0.00359532 prot_P56769 + 0.00648722 prot_P62090 => Oxidized ferredoxin + Superoxide | chloroplast | 1.97.1.12 | ATBla_1_1G12060 and ATBla_1_1G17240 and ATBla_1_1G37040 and ATBla_1_1G38020 and ATBla_1_1G50790 and ATBla_1_2G46010 and ATBla_1_3G25280 and ATBla_1_4G19510 and ATBla_1_4G35750 and ATBla_1_5G62680 and AtCg00340 and AtCg00350 and AtCg00510 and AtCg00630 and AtCg01060 | -
photosystem I | Oxidized ferredoxin + Photon + Reduced plastocyanin + 0.0144818 prot_G00072 + 0.00779213 prot_G00137 + 0.0133628 prot_G00282 + 0.0102082 prot_G00314 + 0.00905254 prot_G00410 + 0.0110078 prot_G00555 + 0.00904034 prot_G00678 + 0.00888745 prot_G01005 + 0.0137037 prot_G01010 + 0.0110085 prot_G01361 + 0.0597409 prot_P56766 + 0.0591982 prot_P56767 + 0.00296727 prot_P56768 + 0.00359532 prot_P56769 + 0.00648722 prot_P62090 => Reduced ferredoxin + Oxidized plastocyanin | chloroplast | 1.97.1.12 | ATBla_1_1G12060 and ATBla_1_1G17240 and ATBla_1_1G37040 and ATBla_1_1G38020 and ATBla_1_1G50790 and ATBla_1_2G46010 and ATBla_1_3G25280 and ATBla_1_4G19510 and ATBla_1_4G35750 and ATBla_1_5G62680 and AtCg00340 and AtCg00350 and AtCg00510 and AtCg00630 and AtCg01060 | -
Mehler reaction, oxygen reduction from PSI | O2, oxygen + Reduced ferredoxin + 0.0144818 prot_G00072 + 0.00779213 prot_G00137 + 0.0102082 prot_G00314 + 0.00905254 prot_G00410 + 0.00902096 prot_G00502 + 0.0110078 prot_G00555 + 0.00904034 prot_G00678 + 0.0137037 prot_G01010 + 0.01352 prot_G01085 + 0.0110085 prot_G01361 + 0.0597409 prot_P56766 + 0.0591982 prot_P56767 + 0.00296727 prot_P56768 + 0.00359532 prot_P56769 + 0.00648722 prot_P62090 => Oxidized ferredoxin + Superoxide | chloroplast | 1.97.1.12 | ATBla_1_1G17240 and ATBla_1_1G37040 and ATBla_1_1G38020 and ATBla_1_1G50790 and ATBla_1_2G20240 and ATBla_1_2G46010 and ATBla_1_3G25280 and ATBla_1_4G12890 and ATBla_1_4G19510 and ATBla_1_5G62680 and AtCg00340 and AtCg00350 and AtCg00510 and AtCg00630 and AtCg01060 | -
photosystem I | Oxidized ferredoxin + Photon + Reduced plastocyanin + 0.0144818 prot_G00072 + 0.00779213 prot_G00137 + 0.0102082 prot_G00314 + 0.00905254 prot_G00410 + 0.00902096 prot_G00502 + 0.0110078 prot_G00555 + 0.00904034 prot_G00678 + 0.0137037 prot_G01010 + 0.01352 prot_G01085 + 0.0110085 prot_G01361 + 0.0597409 prot_P56766 + 0.0591982 prot_P56767 + 0.00296727 prot_P56768 + 0.00359532 prot_P56769 + 0.00648722 prot_P62090 => Reduced ferredoxin + Oxidized plastocyanin | chloroplast | 1.97.1.12 | ATBla_1_1G17240 and ATBla_1_1G37040 and ATBla_1_1G38020 and ATBla_1_1G50790 and ATBla_1_2G20240 and ATBla_1_2G46010 and ATBla_1_3G25280 and ATBla_1_4G12890 and ATBla_1_4G19510 and ATBla_1_5G62680 and AtCg00340 and AtCg00350 and AtCg00510 and AtCg00630 and AtCg01060 | -
Mehler reaction, oxygen reduction from PSI | O2, oxygen + Reduced ferredoxin + 0.0144818 prot_G00072 + 0.00779213 prot_G00137 + 0.00908125 prot_G00209 + 0.0102082 prot_G00314 + 0.00905254 prot_G00410 + 0.0110078 prot_G00555 + 0.00888745 prot_G01005 + 0.0137037 prot_G01010 + 0.01352 prot_G01085 + 0.0110085 prot_G01361 + 0.0597409 prot_P56766 + 0.0591982 prot_P56767 + 0.00296727 prot_P56768 + 0.00359532 prot_P56769 + 0.00648722 prot_P62090 => Oxidized ferredoxin + Superoxide | chloroplast | 1.97.1.12 | ATBla_1_1G17240 and ATBla_1_1G37040 and ATBla_1_1G38020 and ATBla_1_1G47580 and ATBla_1_1G50790 and ATBla_1_2G46010 and ATBla_1_4G12890 and ATBla_1_4G19510 and ATBla_1_4G35750 and ATBla_1_5G62680 and AtCg00340 and AtCg00350 and AtCg00510 and AtCg00630 and AtCg01060 | -
photosystem I | Oxidized ferredoxin + Photon + Reduced plastocyanin + 0.0144818 prot_G00072 + 0.00779213 prot_G00137 + 0.00908125 prot_G00209 + 0.0102082 prot_G00314 + 0.00905254 prot_G00410 + 0.0110078 prot_G00555 + 0.00888745 prot_G01005 + 0.0137037 prot_G01010 + 0.01352 prot_G01085 + 0.0110085 prot_G01361 + 0.0597409 prot_P56766 + 0.0591982 prot_P56767 + 0.00296727 prot_P56768 + 0.00359532 prot_P56769 + 0.00648722 prot_P62090 => Reduced ferredoxin + Oxidized plastocyanin | chloroplast | 1.97.1.12 | ATBla_1_1G17240 and ATBla_1_1G37040 and ATBla_1_1G38020 and ATBla_1_1G47580 and ATBla_1_1G50790 and ATBla_1_2G46010 and ATBla_1_4G12890 and ATBla_1_4G19510 and ATBla_1_4G35750 and ATBla_1_5G62680 and AtCg00340 and AtCg00350 and AtCg00510 and AtCg00630 and AtCg01060 | -
Mehler reaction, oxygen reduction from PSI | O2, oxygen + Reduced ferredoxin + 0.0144818 prot_G00072 + 0.00779213 prot_G00137 + 0.0102082 prot_G00314 + 0.00905254 prot_G00410 + 0.0110078 prot_G00555 + 0.00904034 prot_G00678 + 0.00888745 prot_G01005 + 0.0137037 prot_G01010 + 0.01352 prot_G01085 + 0.0110085 prot_G01361 + 0.0597409 prot_P56766 + 0.0591982 prot_P56767 + 0.00296727 prot_P56768 + 0.00359532 prot_P56769 + 0.00648722 prot_P62090 => Oxidized ferredoxin + Superoxide | chloroplast | 1.97.1.12 | ATBla_1_1G17240 and ATBla_1_1G37040 and ATBla_1_1G38020 and ATBla_1_1G50790 and ATBla_1_2G46010 and ATBla_1_3G25280 and ATBla_1_4G12890 and ATBla_1_4G19510 and ATBla_1_4G35750 and ATBla_1_5G62680 and AtCg00340 and AtCg00350 and AtCg00510 and AtCg00630 and AtCg01060 | -
photosystem I | Oxidized ferredoxin + Photon + Reduced plastocyanin + 0.0144818 prot_G00072 + 0.00779213 prot_G00137 + 0.0102082 prot_G00314 + 0.00905254 prot_G00410 + 0.0110078 prot_G00555 + 0.00904034 prot_G00678 + 0.00888745 prot_G01005 + 0.0137037 prot_G01010 + 0.01352 prot_G01085 + 0.0110085 prot_G01361 + 0.0597409 prot_P56766 + 0.0591982 prot_P56767 + 0.00296727 prot_P56768 + 0.00359532 prot_P56769 + 0.00648722 prot_P62090 => Reduced ferredoxin + Oxidized plastocyanin | chloroplast | 1.97.1.12 | ATBla_1_1G17240 and ATBla_1_1G37040 and ATBla_1_1G38020 and ATBla_1_1G50790 and ATBla_1_2G46010 and ATBla_1_3G25280 and ATBla_1_4G12890 and ATBla_1_4G19510 and ATBla_1_4G35750 and ATBla_1_5G62680 and AtCg00340 and AtCg00350 and AtCg00510 and AtCg00630 and AtCg01060 | -
superoxide:superoxide oxidoreductase | 2 H+, proton + 2 Superoxide + 5.09417e-05 prot_G00466 => O2, oxygen + Hydrogen peroxide | chloroplast | 1.15.1.1 | ATBla_1_2G27630 | -
superoxide:superoxide oxidoreductase (reversible) | O2, oxygen + Hydrogen peroxide + 5.09417e-05 prot_G00466 => 2 H+, proton + 2 Superoxide | chloroplast | 1.15.1.1 | ATBla_1_2G27630 | -
photosystem II | 2 H2O, water [chloroplast] + 4 H+, proton [chloroplast] + 4 Photon [chloroplast] + 2 Plastoquinone-9 [chloroplast] + 0.00847227 prot_G00089 [chloroplast] + 0.0043989 prot_G00241 [chloroplast] + 0.00587067 prot_G00299 [chloroplast] + 0.00851752 prot_G00352 [chloroplast] + 0.00411388 prot_G00440 [chloroplast] + 0.00354605 prot_G00499 [chloroplast] + 0.00334461 prot_G00831 [chloroplast] + 0.0105881 prot_G00846 [chloroplast] + 0.00747528 prot_G00999 [chloroplast] + 0.0144323 prot_P56761 [chloroplast] + 0.0204497 prot_P56777 [chloroplast] + 0.0189283 prot_P56778 [chloroplast] + 0.00342562 prot_P56779 [chloroplast] + 0.00281071 prot_P56780 [chloroplast] + 0.00150243 prot_P56781 [chloroplast] + 0.0025454 prot_P56782 [chloroplast] + 0.00239724 prot_P56790 [chloroplast] + 0.00163125 prot_P60129 [chloroplast] + 0.00139477 prot_P61839 [chloroplast] + 0.00161446 prot_P62095 [chloroplast] + 0.00152104 prot_P62100 [chloroplast] + 0.00138054 prot_P62109 [chloroplast] + 0.00172321 prot_P62113 [chloroplast] + 0.0142094 prot_P83755 [chloroplast] => O2, oxygen [chloroplast] + 4 H+, proton [thylakoidLumen] + 2 Plastoquinol-9 [chloroplast] | several | 1.10.3.9 | ATBla_1_1G15580 and ATBla_1_1G42540 and ATBla_1_1G60210 and ATBla_1_1G70910 and ATBla_1_2G14010 and ATBla_1_2G29880 and ATBla_1_3G30300 and ATBla_1_3G46500 and ATBla_1_4G13950 and AtCg00020 and AtCg00070 and AtCg00080 and AtCg00220 and AtCg00270 and AtCg00280 and AtCg00300 and AtCg00550 and AtCg00560 and AtCg00570 and AtCg00580 and AtCg00680 and AtCg00690 and AtCg00700 and AtCg00710 | -
photosystem II | 2 H2O, water [chloroplast] + 4 H+, proton [chloroplast] + 4 Photon [chloroplast] + 2 Plastoquinone-9 [chloroplast] + 0.00847227 prot_G00089 [chloroplast] + 0.0043989 prot_G00241 [chloroplast] + 0.00587067 prot_G00299 [chloroplast] + 0.00851752 prot_G00352 [chloroplast] + 0.00411388 prot_G00440 [chloroplast] + 0.00354605 prot_G00499 [chloroplast] + 0.00334461 prot_G00831 [chloroplast] + 0.0105881 prot_G00846 [chloroplast] + 0.00721216 prot_G01168 [chloroplast] + 0.0144323 prot_P56761 [chloroplast] + 0.0204497 prot_P56777 [chloroplast] + 0.0189283 prot_P56778 [chloroplast] + 0.00342562 prot_P56779 [chloroplast] + 0.00281071 prot_P56780 [chloroplast] + 0.00150243 prot_P56781 [chloroplast] + 0.0025454 prot_P56782 [chloroplast] + 0.00239724 prot_P56790 [chloroplast] + 0.00163125 prot_P60129 [chloroplast] + 0.00139477 prot_P61839 [chloroplast] + 0.00161446 prot_P62095 [chloroplast] + 0.00152104 prot_P62100 [chloroplast] + 0.00138054 prot_P62109 [chloroplast] + 0.00172321 prot_P62113 [chloroplast] + 0.0142094 prot_P83755 [chloroplast] => O2, oxygen [chloroplast] + 4 H+, proton [thylakoidLumen] + 2 Plastoquinol-9 [chloroplast] | several | 1.10.3.9 | ATBla_1_1G15580 and ATBla_1_1G42540 and ATBla_1_1G60210 and ATBla_1_1G70910 and ATBla_1_2G14010 and ATBla_1_2G29880 and ATBla_1_3G30300 and ATBla_1_3G46500 and ATBla_1_4G28070 and AtCg00020 and AtCg00070 and AtCg00080 and AtCg00220 and AtCg00270 and AtCg00280 and AtCg00300 and AtCg00550 and AtCg00560 and AtCg00570 and AtCg00580 and AtCg00680 and AtCg00690 and AtCg00700 and AtCg00710 | -
photosystem II | 2 H2O, water [chloroplast] + 4 H+, proton [chloroplast] + 4 Photon [chloroplast] + 2 Plastoquinone-9 [chloroplast] + 0.00847227 prot_G00089 [chloroplast] + 0.0043989 prot_G00241 [chloroplast] + 0.00587067 prot_G00299 [chloroplast] + 0.00851752 prot_G00352 [chloroplast] + 0.00411388 prot_G00440 [chloroplast] + 0.00354605 prot_G00499 [chloroplast] + 0.00334461 prot_G00831 [chloroplast] + 0.00747528 prot_G00999 [chloroplast] + 0.0106338 prot_G01336 [chloroplast] + 0.0144323 prot_P56761 [chloroplast] + 0.0204497 prot_P56777 [chloroplast] + 0.0189283 prot_P56778 [chloroplast] + 0.00342562 prot_P56779 [chloroplast] + 0.00281071 prot_P56780 [chloroplast] + 0.00150243 prot_P56781 [chloroplast] + 0.0025454 prot_P56782 [chloroplast] + 0.00239724 prot_P56790 [chloroplast] + 0.00163125 prot_P60129 [chloroplast] + 0.00139477 prot_P61839 [chloroplast] + 0.00161446 prot_P62095 [chloroplast] + 0.00152104 prot_P62100 [chloroplast] + 0.00138054 prot_P62109 [chloroplast] + 0.00172321 prot_P62113 [chloroplast] + 0.0142094 prot_P83755 [chloroplast] => O2, oxygen [chloroplast] + 4 H+, proton [thylakoidLumen] + 2 Plastoquinol-9 [chloroplast] | several | 1.10.3.9 | ATBla_1_1G15580 and ATBla_1_1G42540 and ATBla_1_1G60210 and ATBla_1_1G70910 and ATBla_1_2G14010 and ATBla_1_2G29880 and ATBla_1_3G30300 and ATBla_1_4G13950 and ATBla_1_5G65300 and AtCg00020 and AtCg00070 and AtCg00080 and AtCg00220 and AtCg00270 and AtCg00280 and AtCg00300 and AtCg00550 and AtCg00560 and AtCg00570 and AtCg00580 and AtCg00680 and AtCg00690 and AtCg00700 and AtCg00710 | -
photosystem II | 2 H2O, water [chloroplast] + 4 H+, proton [chloroplast] + 4 Photon [chloroplast] + 2 Plastoquinone-9 [chloroplast] + 0.00847227 prot_G00089 [chloroplast] + 0.0043989 prot_G00241 [chloroplast] + 0.00587067 prot_G00299 [chloroplast] + 0.00851752 prot_G00352 [chloroplast] + 0.00411388 prot_G00440 [chloroplast] + 0.00354605 prot_G00499 [chloroplast] + 0.00334461 prot_G00831 [chloroplast] + 0.00721216 prot_G01168 [chloroplast] + 0.0106338 prot_G01336 [chloroplast] + 0.0144323 prot_P56761 [chloroplast] + 0.0204497 prot_P56777 [chloroplast] + 0.0189283 prot_P56778 [chloroplast] + 0.00342562 prot_P56779 [chloroplast] + 0.00281071 prot_P56780 [chloroplast] + 0.00150243 prot_P56781 [chloroplast] + 0.0025454 prot_P56782 [chloroplast] + 0.00239724 prot_P56790 [chloroplast] + 0.00163125 prot_P60129 [chloroplast] + 0.00139477 prot_P61839 [chloroplast] + 0.00161446 prot_P62095 [chloroplast] + 0.00152104 prot_P62100 [chloroplast] + 0.00138054 prot_P62109 [chloroplast] + 0.00172321 prot_P62113 [chloroplast] + 0.0142094 prot_P83755 [chloroplast] => O2, oxygen [chloroplast] + 4 H+, proton [thylakoidLumen] + 2 Plastoquinol-9 [chloroplast] | several | 1.10.3.9 | ATBla_1_1G15580 and ATBla_1_1G42540 and ATBla_1_1G60210 and ATBla_1_1G70910 and ATBla_1_2G14010 and ATBla_1_2G29880 and ATBla_1_3G30300 and ATBla_1_4G28070 and ATBla_1_5G65300 and AtCg00020 and AtCg00070 and AtCg00080 and AtCg00220 and AtCg00270 and AtCg00280 and AtCg00300 and AtCg00550 and AtCg00560 and AtCg00570 and AtCg00580 and AtCg00680 and AtCg00690 and AtCg00700 and AtCg00710 | -
NADH:monodehydroascorbate oxidoreductase | NADH + H+, proton + 2 Monodehydroascorbate + 0.0606931 prot_G00316 => 2 Ascorbate + NAD+ | chloroplast | 1.6.5.4 | ATBla_1_1G56670 | -
L-ascorbate:hydrogen-peroxide oxidoreductase | Hydrogen peroxide + Ascorbate + 0.0153197 prot_G00079 => 2 H2O, water + Dehydroascorbate | chloroplast | 1.11.1.11 | ATBla_1_1G69360 | -
(reversible) | Ascorbate + Dehydroascorbate + 0.0153197 prot_G00079 => 2 Monodehydroascorbate | chloroplast | 1.11.1.11 | ATBla_1_1G69360 | -
rxn02280 | 2 Monodehydroascorbate + 0.402358 prot_G00079 => Ascorbate + Dehydroascorbate | chloroplast | 1.11.1.11 | ATBla_1_1G69360 | -
L-ascorbate:hydrogen-peroxide oxidoreductase | Hydrogen peroxide + Ascorbate + 0.0139096 prot_G01088 => 2 H2O, water + Dehydroascorbate | chloroplast | 1.11.1.11 | ATBla_1_4G15710 | -
(reversible) | Ascorbate + Dehydroascorbate + 0.0139096 prot_G01088 => 2 Monodehydroascorbate | chloroplast | 1.11.1.11 | ATBla_1_4G15710 | -
rxn02280 | 2 Monodehydroascorbate + 0.365325 prot_G01088 => Ascorbate + Dehydroascorbate | chloroplast | 1.11.1.11 | ATBla_1_4G15710 | -
L-ascorbate peroxidase | Hydrogen peroxide + 2 Ascorbate + 0.0153197 prot_G00079 => 2 H2O, water + 2 Monodehydroascorbate | chloroplast | 1.11.1.11 | ATBla_1_1G69360 | -
L-ascorbate peroxidase | Hydrogen peroxide + 2 Ascorbate + 0.0139096 prot_G01088 => 2 H2O, water + 2 Monodehydroascorbate | chloroplast | 1.11.1.11 | ATBla_1_4G15710 | -